Organism: Saccharomyces cerevisiae S288C
Source: YMDB

Reactions of these enzymes among the pathway's metabolites
1. PA(10:0/14:1(9Z)) + Hydrogen Ion + Cytidine triphosphate => Pyrophosphate + CDP-DG(10:0/14:1(9Z)); enzyme: Phosphatidate cytidylyltransferase (CDS1), Phosphatidate cytidylyltransferase, mitochondrial (TAM41)
2. CDP-DG(10:0/14:1(9Z)) + Glycerol 3-phosphate => PGP(16:0/16:0) + Hydrogen Ion + Cytidine monophosphate; enzyme: CDP-diacylglycerol--glycerol-3-phosphate 3-phosphatidyltransferase (PGS1)
3. PGP(16:0/16:0) + water => phosphate + PG(16:0/16:0); enzyme: Phosphatidylglycerophosphatase GEP4, mitochondrial (GEP4)
4. PG(16:0/16:0) + CDP-DG(20:0/24:1(9Z)) => Cytidine monophosphate + Hydrogen Ion + CL(10:0/14:1(9Z)/20:0/24:1(9Z)); enzyme: Cardiolipin synthase (CRD1)
5. CL(10:0/14:1(9Z)/20:0/24:1(9Z)) => 1-MLCL(0:0/10:0/14:1(9Z)/20:0); enzyme: Cld1p (N1P9W4)
6. 2-MLCL(10:0/14:1(9Z)/20:0/0:0) => CL(10:0/14:1(9Z)/20:0/24:1(9Z)); enzyme: Taz1p (N1NWI7)

Proteins
Probable 1-acyl-sn-glycerol-3-phosphate acyltransferase (SLC1, YDL052C, P33333); Glycerol-3-phosphate O-acyltransferase 1 (GPT1, YBL011W, P32784); Glycerol-3-phosphate O-acyltransferase 2 (GPT2, YKR067W, P36148); Lysophospholipid acyltransferase (ALE1, YOR175C, Q08548); CDP-diacylglycerol--glycerol-3-phosphate 3-phosphatidyltransferase (PGS1, YCL004W, P25578); Phosphatidate cytidylyltransferase (CDS1, YBR029C, P38221); Cardiolipin synthase (CRD1, YDL142C, Q07560); Lipase 5 (TGL5, YOR081C, Q12043); Lipase 4 (TGL4, YKR089C, P36165); Phosphatidylglycerophosphatase GEP4, mitochondrial (GEP4, YHR100C, P38812); Taz1p (N1NWI7); Cld1p (N1P9W4); Mitochondrial distribution and morphology protein 35 (MDM35, YKL053C-A, O60200); Mitochondrial distribution and morphology protein 10 (MDM10, YAL010C, P18409); Maintenance of mitochondrial morphology protein 1 (MMM1, YLL006W, P41800); Mitochondrial distribution and morphology protein 34 (MDM34, YGL219C, P53083); Phosphatidate cytidylyltransferase, mitochondrial (TAM41, YGR046W, P53230); Protein UPS1, mitochondrial (UPS1, YLR193C, Q05776); Lysophosphatidic acid:oleoyl-CoA acyltransferase 1 (LOA1, YPR139C, Q06508); Mitochondrial distribution and morphology protein 12 (MDM12, YOL009C, Q92328)

Metabolites
Coenzyme A; Glycerol 3-phosphate; Pyrophosphate; LPA(16:0/0:0); Cytidine triphosphate; Palmityl-CoA; Dihydroxyacetone phosphate; Cytidine monophosphate; NADPH; NADP; hexadec-2-enoyl-CoA; palmitoyl-CoA; hydron; water; phosphate; PA(16:0/16:1(9Z)); CL(10:0/14:1(9Z)/20:0/24:1(9Z)); 1-MLCL(0:0/10:0/14:1(9Z)/20:0); 2-MLCL(10:0/14:1(9Z)/20:0/0:0); CDP-DG(10:0/14:1(9Z)); CDP-DG(20:0/24:1(9Z)); PA(10:0/14:1(9Z)); PGP(16:0/16:0); PG(16:0/16:0); Glycerone phosphate

Pathway: Cardiolipin Biosynthesis CL(10:0/14:1(9Z)/20:0/24:1(9Z)) (PW004676)